One subsystem of AGORA2 Streptococcus pneumoniae GA56113, a genome-scale metabolic model of Streptococcus pneumoniae GA56113, version 2.01: 103 reactions and 4 genes.

reaction | equation | compartment | EC | gene rule | PMID
10-methyl-undecanoyl-ACPmalonyl-[acyl-carrier-protein] C-acyltransferase (decarboxylating) | 10-methyl-undecanoyl-ACP + H+ + Malonyl-[acyl-carrier protein] → 12-methyl-3-oxo-tridecanoyl-ACP + acyl carrier protein + CO2 | cytosol | 2.3.1.41 | CN22_RS05490 and CN22_RS05515 | -
12-methyl-3-oxo-tridecanoyl-ACPNADP+ oxidoreductase | 12-methyl-3-oxo-tridecanoyl-ACP + H+ + NADPH ⇌ 12-methyl-3-hydroxy-tridecanoyl-ACP + NADP+ | cytosol | 1.1.1.100 | CN22_RS05510 | -
12-methyl-tridecanoyl-ACPmalonyl-[acyl-carrier-protein] C-acyltransferase (decarboxylating) | 12-methyl-tridecanoyl-ACP + H+ + Malonyl-[acyl-carrier protein] → 14-methyl-3-oxo-pentadecanoyl-ACP + acyl carrier protein + CO2 | cytosol | 2.3.1.41 | CN22_RS05515 and CN22_RS05490 | -
14-methyl-3-oxo-pentadecanoyl-ACPNADP+ oxidoreductase | 14-methyl-3-oxo-pentadecanoyl-ACP + H+ + NADPH ⇌ 14-methyl-3-hydroxy-pentadecanoyl-ACP + NADP+ | cytosol | 1.1.1.100 | CN22_RS05510 | -
2-methylpropionyl-ACPmalonyl-[acyl-carrier-protein] C-acyltransferase (decarboxylating) | 2-methylpropionyl-ACP,isobutyryl-ACP + H+ + Malonyl-[acyl-carrier protein] → 4-methyl-3-oxo-pentanoyl-ACP + acyl carrier protein + CO2 | cytosol | 2.3.1.41 | CN22_RS05490 and CN22_RS05515 | -
4-methyl-3-oxo-pentanoyl-ACPNADP+ oxidoreductase | 4-methyl-3-oxo-pentanoyl-ACP + H+ + NADPH ⇌ 4-methyl-3-hydroxy-pentanoyl-ACP + NADP+ | cytosol | 1.1.1.100 | CN22_RS05510 | -
3-methylbutanoyl-ACPmalonyl-[acyl-carrier-protein] C-acyltransferase (decarboxylating) | 3-methylbutanoyl-ACP,isovaleryl-ACP + H+ + Malonyl-[acyl-carrier protein] → 5-methyl-3-oxo-hexanoyl-ACP + acyl carrier protein + CO2 | cytosol | 2.3.1.41 | CN22_RS05515 and CN22_RS05490 | -
5-methyl-3-oxo-hexanoyl-ACPNADP+ oxidoreductase | 5-methyl-3-oxo-hexanoyl-ACP + H+ + NADPH ⇌ 5-methyl-3-hydroxy-hexanoyl-ACP + NADP+ | cytosol | 1.1.1.100 | CN22_RS05510 | -
5-methyl-3-hydroxy-hexanoyl-ACP hydro-lyase | 5-methyl-3-hydroxy-hexanoyl-ACP → 5-methyl-trans-hex-2-enoyl-ACP + H2O | cytosol | 4.2.1.59 | - | -
5mthex2eACP[c][e]:nad[c]P+ oxidoreductase (A-specific) | 5-methyl-trans-hex-2-enoyl-ACP + H+ + NADPH → 5-methyl-hexanoyl-ACP + NADP+ | cytosol | 1.3.1.10 | - | -
5-methyl-hexanoyl-ACPmalonyl-[acyl-carrier-protein] C-acyltransferase (decarboxylating) | 5-methyl-hexanoyl-ACP + H+ + Malonyl-[acyl-carrier protein] → 7-methyl-3-oxo-octanoyl-ACP + acyl carrier protein + CO2 | cytosol | 2.3.1.41 | CN22_RS05490 and CN22_RS05515 | -
7-methyl-3-oxo-octanoyl-ACPNADP+ oxidoreductase | 7-methyl-3-oxo-octanoyl-ACP + H+ + NADPH ⇌ 7-methyl-3-hydroxy-octanoyl-ACP + NADP+ | cytosol | 1.1.1.100 | CN22_RS05510 | -
7-methyl-3-hydroxy-octanoyl-ACP hydro-lyase | 7-methyl-3-hydroxy-octanoyl-ACP → 7-methyl-trans-oct-2-enoyl-ACP + H2O | cytosol | 4.2.1.59 | - | -
7mtoct2eACP[c][e]:nad[c]P+ oxidoreductase (A-specific) | 7-methyl-trans-oct-2-enoyl-ACP + H+ + NADPH → 7-methyl-octanoyl-ACP + NADP+ | cytosol | 1.3.1.10 | - | -
7-methyl-octanoyl-ACPmalonyl-[acyl-carrier-protein] C-acyltransferase (decarboxylating) | 7-methyl-octanoyl-ACP + H+ + Malonyl-[acyl-carrier protein] → 9-methyl-3-oxo-decanoyl-ACP + acyl carrier protein + CO2 | cytosol | 2.3.1.41 | CN22_RS05490 and CN22_RS05515 | -
9-methyl-3-oxo-decanoyl-ACPNADP+ oxidoreductase | 9-methyl-3-oxo-decanoyl-ACP + H+ + NADPH ⇌ 9-methyl-3-hydroxy-decanoyl-ACP + NADP+ | cytosol | 1.1.1.100 | CN22_RS05510 | -
9-methyl-3-hydroxy-decanoyl-ACP hydro-lyase | 9-methyl-3-hydroxy-decanoyl-ACP → 9-methyl-trans-dec-2-enoyl-ACP + H2O | cytosol | 4.2.1.59 | - | -
9-methyl-trans-dec-2-enoyl-ACPNAD+ oxidoreductase (A-specific) | 9-methyl-trans-dec-2-enoyl-ACP + H+ + NADH → 9-methyl-decanoyl-ACP + NAD+ | cytosol | 1.3.1.9 | - | -
9-methyl-decanoyl-ACPmalonyl-[acyl-carrier-protein] C-acyltransferase (decarboxylating) | 9-methyl-decanoyl-ACP + H+ + Malonyl-[acyl-carrier protein] → 11-methyl-3-oxo-dodecanoyl-ACP + acyl carrier protein + CO2 | cytosol | 2.3.1.41 | CN22_RS05490 and CN22_RS05515 | -
11-methyl-3-oxo-dodecanoyl-ACPNADP+ oxidoreductase | 11-methyl-3-oxo-dodecanoyl-ACP + H+ + NADPH ⇌ 11-methyl-3-hydroxy-dodecanoyl-ACP + NADP+ | cytosol | 1.1.1.100 | CN22_RS05510 | -
11-methyl-3-hydroxy-dodecanoyl-ACP hydro-lyase | 11-methyl-3-hydroxy-dodecanoyl-ACP → 11-methyl-trans-dodec-2-enoyl-ACP + H2O | cytosol | 4.2.1.59 | - | -
11-methyl-trans-dodec-2-enoyl-ACPNAD+ oxidoreductase (A-specific) | 11-methyl-trans-dodec-2-enoyl-ACP + H+ + NADH → 11-methyl-dodecanoyl-ACP + NAD+ | cytosol | 1.3.1.9 | - | -
11-methyl-dodecanoyl-ACPmalonyl-[acyl-carrier-protein] C-acyltransferase (decarboxylating) | 11-methyl-dodecanoyl-ACP + H+ + Malonyl-[acyl-carrier protein] → 13-methyl-3-oxo-tetra-decanoyl-ACP + acyl carrier protein + CO2 | cytosol | 2.3.1.41 | CN22_RS05515 and CN22_RS05490 | -
13-methyl-3-oxo-tetra-decanoyl-ACPNADP+ oxidoreductase | 13-methyl-3-oxo-tetra-decanoyl-ACP + H+ + NADPH ⇌ 13-methyl-3-hydroxy-tetra-decanoyl-ACP + NADP+ | cytosol | 1.1.1.100 | CN22_RS05510 | -
13-methyl-3-hydroxy-tetra-decanoyl-ACP hydro-lyase | 13-methyl-3-hydroxy-tetra-decanoyl-ACP → 13-methyl-trans-tetra-dec-2-enoyl-ACP + H2O | cytosol | 4.2.1.59 | - | -
13-methyl-trans-tetra-dec-2-enoyl-ACPNAD+ oxidoreductase (A-specific) | 13-methyl-trans-tetra-dec-2-enoyl-ACP + H+ + NADH → 13-methyl-tetra-decanoyl-ACP + NAD+ | cytosol | 1.3.1.9 | - | -
13-methyl-tetra-decanoyl-ACPmalonyl-[acyl-carrier-protein] C-acyltransferase (decarboxylating) | 13-methyl-tetra-decanoyl-ACP + H+ + Malonyl-[acyl-carrier protein] → 15-methyl-3-oxo-hexa-decanoyl-ACP + acyl carrier protein + CO2 | cytosol | 2.3.1.41 | CN22_RS05515 and CN22_RS05490 | -
15-methyl-3-oxo-hexa-decanoyl-ACPNADP+ oxidoreductase | 15-methyl-3-oxo-hexa-decanoyl-ACP + H+ + NADPH ⇌ 15-methyl-3-hydroxy-hexa-decanoyl-ACP + NADP+ | cytosol | 1.1.1.100 | CN22_RS05510 | -
15-methyl-3-hydroxy-hexa-decanoyl-ACP hydro-lyase | 15-methyl-3-hydroxy-hexa-decanoyl-ACP → 15-methyl-trans-hexa-dec-2-enoyl-ACP + H2O | cytosol | 4.2.1.59 | - | -
15mtpalm2eACP[c][e]:nad[c]P+ oxidoreductase (A-specific) | 15-methyl-trans-hexa-dec-2-enoyl-ACP + H+ + NADPH → 15-methyl-hexa-decanoyl-ACP + NADP+ | cytosol | 1.3.1.10 | - | -
4-methyl-3-oxo-hexanoyl-ACPmalonyl-[acyl-carrier-protein] C-acyltransferase (decarboxylating) | 2-methylbutanoyl-ACP,2-methylbutyryl-ACP + H+ + Malonyl-[acyl-carrier protein] → 4-methyl-3-oxo-hexanoyl-ACP + acyl carrier protein + CO2 | cytosol | 2.3.1.41 | CN22_RS05490 and CN22_RS05515 | -
4-methyl-3-oxo-hexanoyl-ACPNADP+ oxidoreductase | 4-methyl-3-oxo-hexanoyl-ACP + H+ + NADPH ⇌ 4-methyl-3-hydroxy-hexanoyl-ACP + NADP+ | cytosol | 1.1.1.100 | CN22_RS05510 | -
4-methyl-3-hydroxy-hexanoyl-ACP hydro-lyase | 4-methyl-3-hydroxy-hexanoyl-ACP → 4-methyl-trans-hex-2-enoyl-ACP + H2O | cytosol | 4.2.1.59 | - | -
4mthex2eACP[c][e]:nad[c]P+ oxidoreductase (A-specific) | 4-methyl-trans-hex-2-enoyl-ACP + H+ + NADPH → 4-methyl-hexanoyl-ACP + NADP+ | cytosol | 1.3.1.10 | - | -
4-methyl-hexanoyl-ACPmalonyl-[acyl-carrier-protein] C-acyltransferase (decarboxylating) | 4-methyl-hexanoyl-ACP + H+ + Malonyl-[acyl-carrier protein] → 6-methyl-3-oxo-octanoyl-ACP + acyl carrier protein + CO2 | cytosol | 2.3.1.41 | CN22_RS05490 and CN22_RS05515 | -
6-methyl-3-oxo-octanoyl-ACPNADP+ oxidoreductase | 6-methyl-3-oxo-octanoyl-ACP + H+ + NADPH ⇌ 6-methyl-3-hydroxy-octanoyl-ACP + NADP+ | cytosol | 1.1.1.100 | CN22_RS05510 | -
6-methyl-3-hydroxy-octanoyl-ACP hydro-lyase | 6-methyl-3-hydroxy-octanoyl-ACP → 6-methyl-trans-oct-2-enoyl-ACP + H2O | cytosol | 4.2.1.59 | - | -
6-methyl-trans-oct-2-enoyl-ACPNAD+ oxidoreductase (A-specific) | 6-methyl-trans-oct-2-enoyl-ACP + H+ + NADH → 6-methyl-octanoyl-ACP + NAD+ | cytosol | 1.3.1.9 | - | -
6-methyl-octanoyl-ACPmalonyl-[acyl-carrier-protein] C-acyltransferase (decarboxylating) | 6-methyl-octanoyl-ACP + H+ + Malonyl-[acyl-carrier protein] → 8-methyl-3-oxo-decanoyl-ACP + acyl carrier protein + CO2 | cytosol | 2.3.1.41 | CN22_RS05490 and CN22_RS05515 | -
8-methyl-3-oxo-decanoyl-ACPNADP+ oxidoreductase | 8-methyl-3-oxo-decanoyl-ACP + H+ + NADPH ⇌ 8-methyl-3-hydroxy-decanoyl-ACP + NADP+ | cytosol | 1.1.1.100 | CN22_RS05510 | -
8-methyl-3-hydroxy-decanoyl-ACP hydro-lyase | 8-methyl-3-hydroxy-decanoyl-ACP → 8-methyl-trans-dec-2-enoyl-ACP + H2O | cytosol | 4.2.1.59 | - | -
8-methyl-trans-dec-2-enoyl-ACPNAD+ oxidoreductase (A-specific) | 8-methyl-trans-dec-2-enoyl-ACP + H+ + NADH → 8-methyl-decanoyl-ACP + NAD+ | cytosol | 1.3.1.9 | - | -
8-methyl-decanoyl-ACPmalonyl-[acyl-carrier-protein] C-acyltransferase (decarboxylating) | 8-methyl-decanoyl-ACP + H+ + Malonyl-[acyl-carrier protein] → 10-methyl-3-oxo-dodecanoyl-ACP + acyl carrier protein + CO2 | cytosol | 2.3.1.41 | CN22_RS05515 and CN22_RS05490 | -
10-methyl-3-oxo-dodecanoyl-ACPNADP+ oxidoreductase | 10-methyl-3-oxo-dodecanoyl-ACP + H+ + NADPH ⇌ 10-methyl-3-hydroxy-dodecanoyl-ACP + NADP+ | cytosol | 1.1.1.100 | CN22_RS05510 | -
10-methyl-3-hydroxy-dodecanoyl-ACP hydro-lyase | 10-methyl-3-hydroxy-dodecanoyl-ACP → 10-methyl-trans-dodec-2-enoyl-ACP + H2O | cytosol | 4.2.1.59 | - | -
10mtddec2eACP[c][e]:nad[c]P+ oxidoreductase (A-specific) | 10-methyl-trans-dodec-2-enoyl-ACP + H+ + NADPH → 10-methyl-dodecanoyl-ACP + NADP+ | cytosol | 1.3.1.10 | - | -
10-methyl-dodecanoyl-ACPmalonyl-[acyl-carrier-protein] C-acyltransferase (decarboxylating) | 10-methyl-dodecanoyl-ACP + H+ + Malonyl-[acyl-carrier protein] → 12-methyl-3-oxo-tetra-decanoyl-ACP + acyl carrier protein + CO2 | cytosol | 2.3.1.41 | CN22_RS05490 and CN22_RS05515 | -
12-methyl-3-oxo-tetra-decanoyl-ACPNADP+ oxidoreductase | 12-methyl-3-oxo-tetra-decanoyl-ACP + H+ + NADPH ⇌ 12-methyl-3-hydroxy-tetra-decanoyl-ACP + NADP+ | cytosol | 1.1.1.100 | CN22_RS05510 | -
12-methyl-3-hydroxy-tetra-decanoyl-ACP hydro-lyase | 12-methyl-3-hydroxy-tetra-decanoyl-ACP → 12-methyl-trans-tetra-dec-2-enoyl-ACP + H2O | cytosol | 4.2.1.59 | - | -
12-methyl-trans-tetra-dec-2-enoyl-ACPNAD+ oxidoreductase (A-specific) | 12-methyl-trans-tetra-dec-2-enoyl-ACP + H+ + NADH → 12-methyl-tetra-decanoyl-ACP + NAD+ | cytosol | 1.3.1.9 | - | -
12-methyl-tetra-decanoyl-ACPmalonyl-[acyl-carrier-protein] C-acyltransferase (decarboxylating) | 12-methyl-tetra-decanoyl-ACP + H+ + Malonyl-[acyl-carrier protein] → 14-methyl-3-oxo-hexa-decanoyl-ACP + acyl carrier protein + CO2 | cytosol | 2.3.1.41 | CN22_RS05515 and CN22_RS05490 | -
14-methyl-3-oxo-hexa-decanoyl-ACPNADP+ oxidoreductase | 14-methyl-3-oxo-hexa-decanoyl-ACP + H+ + NADPH ⇌ 14-methyl-3-hydroxy-hexa-decanoyl-ACP + NADP+ | cytosol | 1.1.1.100 | CN22_RS05510 | -
14-methyl-3-hydroxy-hexa-decanoyl-ACP hydro-lyase | 14-methyl-3-hydroxy-hexa-decanoyl-ACP → 14-methyl-trans-hexa-dec-2-enoyl-ACP + H2O | cytosol | 4.2.1.59 | - | -
14mtpalm2eACP[c][e]:nad[c]P+ oxidoreductase (A-specific) | 14-methyl-trans-hexa-dec-2-enoyl-ACP + H+ + NADPH → 14-methyl-hexa-decanoyl-ACP + NADP+ | cytosol | 1.3.1.10 | - | -
4-methyl-pentanoyl-ACPmalonyl-[acyl-carrier-protein] C-acyltransferase (decarboxylating) | 4-methyl-pentanoyl-ACP + H+ + Malonyl-[acyl-carrier protein] → 6-methyl-3-oxo-heptanoyl-ACP + acyl carrier protein + CO2 | cytosol | 2.3.1.41 | CN22_RS05490 and CN22_RS05515 | -
6-methyl-3-oxo-heptanoyl-ACPNADP+ oxidoreductase | 6-methyl-3-oxo-heptanoyl-ACP + H+ + NADPH ⇌ 6-methyl-3-hydroxy-heptanoyl-ACP + NADP+ | cytosol | 1.1.1.100 | CN22_RS05510 | -
6-methyl-heptanoyl-ACPmalonyl-[acyl-carrier-protein] C-acyltransferase (decarboxylating) | 6-methyl-heptanoyl-ACP + H+ + Malonyl-[acyl-carrier protein] → 8-methyl-3-oxo-nonanoyl-ACP + acyl carrier protein + CO2 | cytosol | 2.3.1.41 | CN22_RS05515 and CN22_RS05490 | -
8-methyl-3-oxo-nonanoyl-ACPNADP+ oxidoreductase | 8-methyl-3-oxo-nonanoyl-ACP + H+ + NADPH ⇌ 8-methyl-3-hydroxy-nonanoyl-ACP + NADP+ | cytosol | 1.1.1.100 | CN22_RS05510 | -
8-methyl-nonanoyl-ACPmalonyl-[acyl-carrier-protein] C-acyltransferase (decarboxylating) | 8-methyl-nonanoyl-ACP + H+ + Malonyl-[acyl-carrier protein] → 10-methyl-3-oxo-undecanoyl-ACP + acyl carrier protein + CO2 | cytosol | 2.3.1.41 | CN22_RS05515 and CN22_RS05490 | -
10-methyl-3-oxo-undecanoyl-ACPNADP+ oxidoreductase | 10-methyl-3-oxo-undecanoyl-ACP + H+ + NADPH ⇌ 10-methyl-3-hydroxy-undecanoyl-ACP + NADP+ | cytosol | 1.1.1.100 | CN22_RS05510 | -
Fatty-Acid- Coenzyme A Ligase (Tetradecanoate) | ATP + CoA + tetradecanoate (n-C14:0) → AMP + Diphosphate + Tetradecanoyl-CoA (n-C14:0CoA) | cytosol | 6.2.1.3 | CN22_RS08560 | -
C160 Fatty Acid Activation | ATP + CoA + Hexadecanoate (n-C16:0) → AMP + Palmitoyl-CoA (n-C16:0CoA) + Diphosphate | cytosol | 6.2.1.3 | CN22_RS08560 | -
Fatty-Acid- Coenzyme A Ligase (Hexadecenoate) | ATP + CoA + Hexadecenoate (n-C16:1) ⇌ AMP + Hexadecenoyl-CoA (n-C16:1CoA) + Diphosphate | cytosol | - | CN22_RS08560 | -
C180 Fatty Acid Activation | ATP + CoA + octadecanoate (n-C18:0) → AMP + Diphosphate + Stearoyl-CoA (n-C18:0CoA) | cytosol | 6.2.1.3 | CN22_RS08560 | -
C181 Fatty Acid Activation | ATP + CoA + octadecenoate (n-C18:1) → AMP + Octadecenoyl-CoA (n-C18:1CoA) + Diphosphate | cytosol | 6.2.1.3 | CN22_RS08560 | -
fatty-acid--CoA ligase (ANTEISO15) | ATP + CoA + Fatty acid (Anteiso-C15:0) ⇌ fa4coa,Anteiso-C15:0 CoA Anteisopentadecanoyl-CoA + AMP + Diphosphate | cytosol | 6.2.1.3 | CN22_RS08560 | -
fatty-acid--CoA ligase (ANTEISO17) | ATP + CoA + Fatty acid (Anteiso-C17:0) ⇌ fa12coa,Anteiso-C17:0 CoA Anteisoheptadecanoyl-CoA + AMP + Diphosphate | cytosol | 6.2.1.3 | CN22_RS08560 | -
fatty-acid--CoA ligase (ISO14) | ATP + CoA + Fatty acid (Iso-C14:0) ⇌ AMP + fa1coa,Iso-C14:0 CoA Isotetradecanoyl-CoA + Diphosphate | cytosol | 6.2.1.3 | CN22_RS08560 | -
fatty-acid--CoA ligase (ISO15) | ATP + CoA + Fatty acid (Iso-C15:0) ⇌ AMP + fa3coa,Iso-C15:0 CoA Isopentadecanoyl-CoA + Diphosphate | cytosol | 6.2.1.3 | CN22_RS08560 | -
fatty-acid--CoA ligase (ISO16) | ATP + CoA + Fatty acid (iso-C16:0) ⇌ AMP + fa6coa,Iso-C16:0 CoA Isohexadecanoyl-CoA + Diphosphate | cytosol | 6.2.1.3 | CN22_RS08560 | -
fatty-acid--CoA ligase (ISO17) | ATP + CoA + Fatty acid (Iso-C17:0) ⇌ AMP + fa11coa, Iso-C17:0 CoA Isoheptadecanoyl-CoA + Diphosphate | cytosol | 6.2.1.3 | CN22_RS08560 | -
beta-ketoacyl-ACP synthase | Acetyl-ACP + H+ + Malonyl-[acyl-carrier protein] → acyl carrier protein + Acetoacetyl-ACP + CO2 | cytosol | 2.3.1.41 | CN22_RS05515 and CN22_RS05490 | -
3-oxoacyl-[acyl-carrier-protein] reductase (n-C4:0) | Acetoacetyl-ACP + H+ + NADPH ⇌ (3R)-3-Hydroxyacyl-[acyl-carrier protein] + NADP+ | cytosol | 1.1.1.100 | CN22_RS05510 | -
3-hydroxyacyl-[acyl-carrier-protein] dehydratase (n-C4:0) | (3R)-3-Hydroxyacyl-[acyl-carrier protein] → But-2-enoyl-[acyl-carrier protein] + H2O | cytosol | 4.2.1.59 | - | -
enoyl-[acyl-carrier-protein] reductase (NADH) (n-C4:0) | But-2-enoyl-[acyl-carrier protein] + H+ + NADH → Butyryl-ACP (n-C4:0ACP) + NAD+ | cytosol | 1.3.1.9 | - | -
3-oxoacyl-[acyl-carrier-protein] synthase (n-C6:0) | Butyryl-ACP (n-C4:0ACP) + H+ + Malonyl-[acyl-carrier protein] → 3-Oxohexanoyl-[acyl-carrier protein] + acyl carrier protein + CO2 | cytosol | 2.3.1.41 | CN22_RS05515 and CN22_RS05490 | -
3-oxoacyl-[acyl-carrier-protein] reductase (n-C6:0) | 3-Oxohexanoyl-[acyl-carrier protein] + H+ + NADPH ⇌ (R)-3-Hydroxyhexanoyl-[acyl-carrier protein] + NADP+ | cytosol | 1.1.1.100 | CN22_RS05510 | -
3-hydroxyacyl-[acyl-carrier-protein] dehydratase (n-C6:0) | (R)-3-Hydroxyhexanoyl-[acyl-carrier protein] → H2O + trans-Hex-2-enoyl-[acyl-carrier protein] | cytosol | 4.2.1.59 | - | -
enoyl-[acyl-carrier-protein] reductase (NADH) (n-C6:0) | H+ + NADH + trans-Hex-2-enoyl-[acyl-carrier protein] → Hexanoyl-ACP (n-C6:0ACP) + NAD+ | cytosol | 1.3.1.9 | - | -
3-oxoacyl-[acyl-carrier-protein] synthase (n-C8:0) | H+ + Hexanoyl-ACP (n-C6:0ACP) + Malonyl-[acyl-carrier protein] → 3-Oxooctanoyl-[acyl-carrier protein] + acyl carrier protein + CO2 | cytosol | 2.3.1.41 | CN22_RS05490 and CN22_RS05515 | -
3-oxoacyl-[acyl-carrier-protein] reductase (n-C8:0) | 3-Oxooctanoyl-[acyl-carrier protein] + H+ + NADPH ⇌ (R)-3-Hydroxyoctanoyl-[acyl-carrier protein] + NADP+ | cytosol | 1.1.1.100 | CN22_RS05510 | -
3-hydroxyacyl-[acyl-carrier-protein] dehydratase (n-C8:0) | (R)-3-Hydroxyoctanoyl-[acyl-carrier protein] → H2O + trans-Oct-2-enoyl-[acyl-carrier protein] | cytosol | 4.2.1.59 | - | -
enoyl-[acyl-carrier-protein] reductase (NADH) (n-C8:0) | H+ + NADH + trans-Oct-2-enoyl-[acyl-carrier protein] → NAD+ + Octanoyl-ACP (n-C8:0ACP) | cytosol | 1.3.1.9 | - | -
3-oxoacyl-[acyl-carrier-protein] synthase (n-C10:0) | H+ + Malonyl-[acyl-carrier protein] + Octanoyl-ACP (n-C8:0ACP) → 3-Oxodecanoyl-[acyl-carrier protein] + acyl carrier protein + CO2 | cytosol | 2.3.1.41 | CN22_RS05490 and CN22_RS05515 | -
3-oxoacyl-[acyl-carrier-protein] reductase (n-C10:0) | 3-Oxodecanoyl-[acyl-carrier protein] + H+ + NADPH ⇌ (R)-3-Hydroxydecanoyl-[acyl-carrier protein] + NADP+ | cytosol | 1.1.1.100 | CN22_RS05510 | -
3-hydroxyacyl-[acyl-carrier-protein] dehydratase (n-C10:0) | (R)-3-Hydroxydecanoyl-[acyl-carrier protein] → H2O + trans-Dec-2-enoyl-[acyl-carrier protein] | cytosol | 4.2.1.59 | - | -
enoyl-[acyl-carrier-protein] reductase (NADH) (n-C10:0) | H+ + NADH + trans-Dec-2-enoyl-[acyl-carrier protein] → Decanoyl-ACP (n-C10:0ACP) + NAD+ | cytosol | 1.3.1.9 | - | -
3-oxoacyl-[acyl-carrier-protein] synthase (n-C12:0) | Decanoyl-ACP (n-C10:0ACP) + H+ + Malonyl-[acyl-carrier protein] → 3-Oxododecanoyl-[acyl-carrier protein] + acyl carrier protein + CO2 | cytosol | 2.3.1.41 | CN22_RS05515 and CN22_RS05490 | -
3-oxoacyl-[acyl-carrier-protein] reductase (n-C12:0) | 3-Oxododecanoyl-[acyl-carrier protein] + H+ + NADPH ⇌ (R)-3-Hydroxydodecanoyl-[acyl-carrier protein] + NADP+ | cytosol | 1.1.1.100 | CN22_RS05510 | -
3-hydroxyacyl-[acyl-carrier-protein] dehydratase (n-C12:0) | (R)-3-Hydroxydodecanoyl-[acyl-carrier protein] → H2O + trans-Dodec-2-enoyl-[acyl-carrier protein] | cytosol | 4.2.1.59 | - | -
enoyl-[acyl-carrier-protein] reductase (NADH) (n-C12:0) | H+ + NADH + trans-Dodec-2-enoyl-[acyl-carrier protein] → Dodecanoyl-ACP (n-C12:0ACP) + NAD+ | cytosol | 1.3.1.9 | - | -
3-oxoacyl-[acyl-carrier-protein] synthase (n-C14:0) | Dodecanoyl-ACP (n-C12:0ACP) + H+ + Malonyl-[acyl-carrier protein] → 3-Oxotetradecanoyl-[acyl-carrier protein] + acyl carrier protein + CO2 | cytosol | 2.3.1.41 | CN22_RS05515 and CN22_RS05490 | -
3-oxoacyl-[acyl-carrier-protein] reductase (n-C14:0) | 3-Oxotetradecanoyl-[acyl-carrier protein] + H+ + NADPH ⇌ (R)-3-Hydroxytetradecanoyl-[acyl-carrier protein] + NADP+ | cytosol | 1.1.1.100 | CN22_RS05510 | -
3-hydroxyacyl-[acyl-carrier-protein] dehydratase (n-C14:0) | (R)-3-Hydroxytetradecanoyl-[acyl-carrier protein] → H2O + trans-Tetradec-2-enoyl-[acyl-carrier protein] | cytosol | 4.2.1.59 | - | -
enoyl-[acyl-carrier-protein] reductase (NADH) (n-C14:0) | H+ + NADH + trans-Tetradec-2-enoyl-[acyl-carrier protein] → Myristoyl-ACP (n-C14:0ACP) + NAD+ | cytosol | 1.3.1.9 | - | -
3-oxoacyl-[acyl-carrier-protein] synthase (n-C16:0) | H+ + Malonyl-[acyl-carrier protein] + Myristoyl-ACP (n-C14:0ACP) → 3-Oxohexadecanoyl-[acyl-carrier protein] + acyl carrier protein + CO2 | cytosol | 2.3.1.41 | CN22_RS05515 and CN22_RS05490 | -
3-oxoacyl-[acyl-carrier-protein] reductase (n-C16:0) | 3-Oxohexadecanoyl-[acyl-carrier protein] + H+ + NADPH ⇌ R-3-hydroxypalmitoyl-[acyl-carrier protein] + NADP+ | cytosol | 1.1.1.100 | CN22_RS05510 | -
3-hydroxyacyl-[acyl-carrier-protein] dehydratase (n-C16:0) | R-3-hydroxypalmitoyl-[acyl-carrier protein] → H2O + trans-Hexadec-2-enoyl-[acyl-carrier protein] | cytosol | 4.2.1.59 | - | -
enoyl-[acyl-carrier-protein] reductase (NADH) (n-C16:0) | H+ + NADH + trans-Hexadec-2-enoyl-[acyl-carrier protein] → NAD+ + Palmitoyl-ACP (n-C16:0ACP) | cytosol | 1.3.1.9 | - | -
3-oxoacyl-[acyl-carrier-protein] synthase (n-C18:0) | H+ + Malonyl-[acyl-carrier protein] + Palmitoyl-ACP (n-C16:0ACP) → 3-Oxooctadecanoyl-[acyl-carrier protein] + acyl carrier protein + CO2 | cytosol | 2.3.1.41 | CN22_RS05490 and CN22_RS05515 | -
3-oxoacyl-[acyl-carrier-protein] reductase (n-C18:0) | 3-Oxooctadecanoyl-[acyl-carrier protein] + H+ + NADPH ⇌ (R)-3-Hydroxyoctadecanoyl-[acyl-carrier protein] + NADP+ | cytosol | 1.1.1.100 | CN22_RS05510 | -
3-hydroxyacyl-[acyl-carrier-protein] dehydratase (n-C18:0) | (R)-3-Hydroxyoctadecanoyl-[acyl-carrier protein] → H2O + trans-octadec-2-enoyl-[acyl-carrier protein] | cytosol | 4.2.1.59 | - | -
enoyl-[acyl-carrier-protein] reductase (NADH) (n-C18:0) | H+ + NADH + trans-octadec-2-enoyl-[acyl-carrier protein] → NAD+ + Octadecanoyl-ACP (n-C18:0ACP) | cytosol | 1.3.1.9 | - | -

Genes: CN22_RS05510, CN22_RS05490, CN22_RS05515, CN22_RS08560

Subsystem: Fatty acid synthesis